One subsystem of AGORA2 Helicobacter pylori Shi470, a genome-scale metabolic model of Helicobacter pylori Shi470, version 2.01: 6 reactions and 6 genes.
Reactions are grouped by the subsystem they have in other AGORA2 strains.

1. ATP synthase (four protons for one ATP), periplasmatic
   ADP [cytoplasm] + 4 H+ [periplasm] + phosphate [cytoplasm] => ATP [cytoplasm] + H2O [cytoplasm] + 3 H+ [cytoplasm]

2. cytochrome-c oxidase (2 protons), EC 1.9.3.1
   2 Ferrocytochrome C + 2 H+ + 0.5 O2 => 2 Ferricytochrome c + H2O  (cytoplasm)
   Genes: HPSH_RS00705 or HPSH_RS00700 or HPSH_RS00695 or HPSH_RS00690

3. Cytochrome oxidase, proton pump (Menaquinol), periplasmatic
   4 H+ [cytoplasm] + Menaquinol 8 [cytoplasm] + 0.5 O2 [cytoplasm] => H2O [cytoplasm] + 4 H+ [periplasm] + Menaquinone 8 [cytoplasm]

4. Fe2 NAD oxidoreductase
   2 Fe2+ + H+ + NAD+ <=> 2 Fe3+ + NADH  (cytoplasm)
   Genes: HPSH_RS01190

5. flavin reductase (NAD), EC 1.5.1.36, 1.5.1.41
   H+ + NADH + Riboflavin => NAD+ + Reduced riboflavin  (cytoplasm)
   Genes: HPSH_RS03805

6. NADH dehydrogenase (ubiquinone-8 & 3.5 protons), periplasmatic
   4.5 H+ [cytoplasm] + NADH [cytoplasm] + Ubiquinone-8 [cytoplasm] => 3.5 H+ [periplasm] + NAD+ [cytoplasm] + Ubiquinol-8 [cytoplasm]

Genes: HPSH_RS00705, HPSH_RS00700, HPSH_RS00695, HPSH_RS00690, HPSH_RS01190, HPSH_RS03805

Subsystem: Respiration